One subsystem of AGORA2 Staphylococcus epidermidis NIH05003, a genome-scale metabolic model of Staphylococcus epidermidis NIH05003, version 2.01: 18 reactions and 4 genes.

reaction | equation | compartment | EC | gene rule | PMID
Hydrolysis of L-alanyl-L-aspartate | L-alanyl-L-aspartate + H2O <=> L-alanine + L-aspartate | cytosol | 3.4.11.23 | (map [WP_002457092.1] or HMPREF1388_RS01015) or HMPREF1388_RS09585 or HMPREF1388_RS06880 | -
Hydrolysis of L-alanyl-L-glutamine | L-alanyl-L-glutamine + H2O <=> L-alanine + L-glutamine | cytosol | 3.4.11.23 | (map [WP_002457092.1] or HMPREF1388_RS01015) or HMPREF1388_RS09585 or HMPREF1388_RS06880 | -
Hydrolysis of L-alanyl-L-glutamate | L-alanyl-L-glutamate + H2O <=> L-alanine + L-glutamate | cytosol | 3.4.11.23 | (map [WP_002457092.1] or HMPREF1388_RS01015) or HMPREF1388_RS09585 or HMPREF1388_RS06880 | -
Hydrolysis of L-alanylglycine | L-alanylglycine + H2O <=> L-alanine + Glycine | cytosol | 3.4.11.23 | (HMPREF1388_RS01015 or map [WP_002457092.1]) or HMPREF1388_RS09585 or HMPREF1388_RS06880 | -
Hydrolysis of L-alanyl-L-histidine | L-alanyl-L-histidine + H2O <=> L-alanine + L-histidine | cytosol | 3.4.11.23 | (map [WP_002457092.1] or HMPREF1388_RS01015) or HMPREF1388_RS09585 or HMPREF1388_RS06880 | -
Hydrolysis of L-alanyl-L-leucine | L-alanyl-L-leucine + H2O <=> L-alanine + L-leucine | cytosol | 3.4.11.23 | (HMPREF1388_RS01015 or map [WP_002457092.1]) or HMPREF1388_RS09585 or HMPREF1388_RS06880 | -
Hydrolysis of L-alanyl-L-threonine | L-alanyl-L-threonine + H2O <=> L-alanine + L-threonine | cytosol | 3.4.11.23 | (map [WP_002457092.1] or HMPREF1388_RS01015) or HMPREF1388_RS09585 or HMPREF1388_RS06880 | -
Hydrolysis of L-methionyl-L-alanine | H2O + L-methionyl-L-alanine <=> L-alanine + L-methionine | cytosol | 3.4.11.23 | (map [WP_002457092.1] or HMPREF1388_RS01015) or HMPREF1388_RS09585 or HMPREF1388_RS06880 | -
Hydrolysis of Glycyl-L-methionine | Glycyl-L-methionine + H2O <=> Glycine + L-methionine | cytosol | 3.4.11.23 | (map [WP_002457092.1] or HMPREF1388_RS01015) or HMPREF1388_RS09585 or HMPREF1388_RS06880 | -
Hydrolysis of Glycyl-L-asparagine | Glycyl-L-asparagine + H2O <=> L-asparagine + Glycine | cytosol | 3.4.11.23 | (map [WP_002457092.1] or HMPREF1388_RS01015) or HMPREF1388_RS09585 or HMPREF1388_RS06880 | -
Hydrolysis of Glycyl-L-aspartate | Glycyl-L-aspartate + H2O <=> L-aspartate + Glycine | cytosol | 3.4.11.23 | (map [WP_002457092.1] or HMPREF1388_RS01015) or HMPREF1388_RS09585 or HMPREF1388_RS06880 | -
Hydrolysis of Glycyl-L-glutamine | Glycyl-L-glutamine + H2O <=> L-glutamine + Glycine | cytosol | 3.4.11.23 | (map [WP_002457092.1] or HMPREF1388_RS01015) or HMPREF1388_RS09585 or HMPREF1388_RS06880 | -
Hydrolysis of Glycyl-L-glutamate | Glycyl-L-glutamate + H2O <=> L-glutamate + Glycine | cytosol | 3.4.11.23 | (map [WP_002457092.1] or HMPREF1388_RS01015) or HMPREF1388_RS09585 or HMPREF1388_RS06880 | -
Hydrolysis of Glycylleucine | Glycylleucine + H2O <=> Glycine + L-leucine | cytosol | 3.4.11.2 | (HMPREF1388_RS01015 or map [WP_002457092.1]) or HMPREF1388_RS09585 or HMPREF1388_RS06880 | -
Hydrolysis of Glycylphenylalanine | Glycylphenylalanine + H2O <=> Glycine + L-phenylalanine | cytosol | 3.4.11.2 | (HMPREF1388_RS01015 or map [WP_002457092.1]) or HMPREF1388_RS09585 or HMPREF1388_RS06880 | -
Hydrolysis of Prolylglycine | Glycylproline + H2O <=> Glycine + L-proline | cytosol | 3.4.13.18 | (HMPREF1388_RS01015 or map [WP_002457092.1]) or HMPREF1388_RS09585 or HMPREF1388_RS06880 | -
Hydrolysis of Glycyl-L-tyrosine | Glycyl-L-tyrosine + H2O <=> Glycine + L-tyrosine | cytosol | 3.4.11.23 | (HMPREF1388_RS01015 or map [WP_002457092.1]) or HMPREF1388_RS09585 or HMPREF1388_RS06880 | -
Gly-Cys aminopeptidase | Gly-Cys + H2O => L-cysteine + Glycine | cytosol | - | (HMPREF1388_RS01015 or map [WP_002457092.1]) or HMPREF1388_RS09585 or HMPREF1388_RS06880 | -

Subsystem: Peptide metabolism